Citric acid cycle in Homo sapiens
Subsystem of ASYN (opencobra/COBRA.papers), a genome-scale metabolic model of Homo sapiens. It holds 18 reactions and 27 genes.

1. Succinate Dehydrogenase, EC 1.3.99.1
   Flavin Adenine Dinucleotide Oxidized + Succinate -> Flavin Adenine Dinucleotide Reduced + Fumarate  (mitochondrion)
   Genes: SDHA and SDHD and SDHC and SDHB
   Evidence: PMID 6945861
   Note: NCD. Biochemical, Genetic

2. Fumarase, Mitochondrial, EC 4.2.1.2
   Water + Fumarate <-> (S)-Malate  (mitochondrion)
   Genes: FH
   Evidence: PMID 16774737, 17111171, 17111172
   Note: IF. Biochemical

3. Malate Dehydrogenase, Mitochondrial, EC 1.1.1.37
   Nicotinamide Adenine Dinucleotide + (S)-Malate <-> Proton + Nicotinamide Adenine Dinucleotide - Reduced + Oxaloacetate  (mitochondrion)
   Genes: MDH2 or MDH1
   Evidence: PMID 15565635, 9933076
   Note: IF. Biochemical

4. Citrate Synthase, EC 2.3.3.1, 2.3.3.16, 2.3.3.3
   Water + Acetyl Coenzyme A + Oxaloacetate -> Proton + Coenzyme A + Citrate  (mitochondrion)
   Genes: CS or CS
   Evidence: PMID 16006620, 9933076
   Note: IF old EC number (4.1.3.7) is obsolete -- transferred to 2.3.3.1 NCD. Biochemical

5. Aconitate Hydratase, EC 4.2.1.3
   Citrate <-> Isocitric Acid  (mitochondrion)
   Genes: ACO2 or ACO1
   Evidence: PMID 10419470, 17244191, 17244192
   Note: IF. Biochemical

6. Isocitrate Dehydrogenase (NAD+), EC 1.1.1.41
   Nicotinamide Adenine Dinucleotide + Isocitric Acid -> 2-Oxoglutarate + Nicotinamide Adenine Dinucleotide - Reduced + Carbon Dioxide  (mitochondrion)
   Genes: (IDH3G and IDH3B and IDH3A) or (IDH3B and IDH3G and IDH3A) or (IDH3B and IDH3G and IDH3A) or (IDH3B and IDH3G and IDH3A) or (IDH3G and IDH3A and IDH3B) or (IDH3G and IDH3A and IDH3B)
   Evidence: PMID 10601238, 14555658
   Note: The reaction may be reversible. Strathern shows the reactions as irreversible. IF. Biochemical, Genetic

7. 2-Oxoglutarate Dehydrogenase, EC 1.2.1.52, 1.2.4.2, 1.8.1.4
   2-Oxoglutarate + Nicotinamide Adenine Dinucleotide + Coenzyme A -> Nicotinamide Adenine Dinucleotide - Reduced + Carbon Dioxide + Succinyl Coenzyme A  (mitochondrion)
   Genes: (OGDH and DLD and PDHX and DLST) or (OGDH and DLD and PDHX and DLST)
   Evidence: PMID 1542694
   Note: EC taken from Ligand TV. Genetic

8. Succinate- Coenzyme A Ligase (GDP-Forming), EC 6.2.1.4
   Coenzyme A + Guanosine-5'-Triphosphate + Succinate <-> Orthophosphate + Guanosine-5'-Diphosphate + Succinyl Coenzyme A  (mitochondrion)
   Genes: SUCLG1 and SUCLG2
   Evidence: PMID 9765291

9. Succinate- Coenzyme A Ligase (ADP-Forming), EC 6.2.1.5
   Coenzyme A + Adenosine Triphosphate + Succinate <-> Adenosine Diphosphate + Orthophosphate + Succinyl Coenzyme A  (mitochondrion)
   Genes: SUCLG1 and SUCLA2
   Evidence: PMID 9765291
   Note: MIPS: cofactor ATP IF changed EC from 6.2.1.4 to 6.2.1.5 - NCD

10. Isocitrate Dehydrogenase (NADP+), EC 1.1.1.42
   Nicotinamide Adenine Dinucleotide Phosphate + Isocitric Acid <-> Nicotinamide Adenine Dinucleotide Phosphate - Reduced + 2-Oxoglutarate + Carbon Dioxide  (mitochondrion)
   Genes: IDH2
   Evidence: PMID 12234803, 8187868
   Note: The reaction may be reversible. Strathern shows the reaction as irreversible. IF

11. L-Alanine:2-Oxoglutarate Aminotransferase, EC 2.6.1.2
   2-Oxoglutarate + L-Alanine -> L-Glutamate + Pyruvate  (mitochondrion)
   Genes: GPT2 or GPT
   Evidence: PMID 15663181, 2088925, 454616

12. Succinate:Ubiquinone Oxidoreductase, EC 1.3.5.1
   Ubiquinone-10 + Succinate -> Ubiquinol-10 + Fumarate  (mitochondrion)
   Genes: SDHA and SDHB and SDHC and SDHD
   Evidence: PMID 2843227

13. Malate Dehydrogenase, Peroxisomal
   Nicotinamide Adenine Dinucleotide + (S)-Malate <-> Proton + Nicotinamide Adenine Dinucleotide - Reduced + Oxaloacetate  (peroxisome)
   Evidence: PMID 17173541
   Note: added during gap filling. Assumption that such a reaction can exist. Mamalian peroxisome do not contain malate dehydrogenase.

14. Aconitase, EC 4.2.1.3
   Citrate <-> Isocitric Acid  (cytosol)
   Genes: IREB2 or ACO1
   Evidence: PMID 10419470, 17244191, 17244192
   Note: SMP. Biochemical

15. Isocitrate Dehydrogenase (NADP), EC 1.1.1.42
   Nicotinamide Adenine Dinucleotide Phosphate + Isocitric Acid -> Nicotinamide Adenine Dinucleotide Phosphate - Reduced + 2-Oxoglutarate + Carbon Dioxide  (cytosol)
   Genes: IDH1
   Evidence: PMID 10521434
   Note: Two reactions (ICDH1 and ICDH2) for isocitrate dehydrogenase

16. Fumarase, EC 4.2.1.2
   Water + Fumarate <-> (S)-Malate  (cytosol)
   Genes: FH

17. Malate Dehydrogenase, EC 1.1.1.37
   Nicotinamide Adenine Dinucleotide + (S)-Malate <-> Proton + Nicotinamide Adenine Dinucleotide - Reduced + Oxaloacetate  (cytosol)
   Genes: MDH1B or MDH1
   Evidence: PMID 15565635, 9933076

18. Citrate Lyase, EC 4.1.3.6
   Citrate -> Acetate + Oxaloacetate  (cytosol)
   Genes: CLYBL or CLYBL
   Evidence: PMID 11741334

Genes: ACO2, ACO1, OGDH, DLD, PDHX, DLST, CS, FH, IDH3G, IDH3B, IDH3A, IDH1, IDH2, MDH2, MDH1, SDHA, SDHD, SDHC, SDHB, SUCLG1, SUCLG2, SUCLA2, GPT2, GPT, IREB2, CLYBL, MDH1B